Xenobiotic tolerance in an organism or community that the file does not name
Subsystem of SRR9206217.asm1 (Gibbons-Lab/2021_microbiome_course_data), a genome-scale metabolic model of an organism or community that the file does not name. It holds 11 reactions and 3 genes.
The model file names no subsystems; reactions are grouped by the subsystem or pathway that their identifiers have in BiGG, VMH, KEGG or MetaCyc, so a group may be only a fragment of its pathway.

reaction | equation | compartment | EC | gene rule | PMID
TNTR1: TNT nitroreductase 4 Hydroxylamino 2 6 dinitrotoluene | H+ + 2 NADPH + 2 4 6 Trinitrotoluene -> 4 Hydroxylamino 2 6 dinitrotoluene + H2O + 2 NADP+ | cytosol | - | k141_8_25 | -
TNTHAC1: 2 4 6 dinitrotoluene meisenheimer dihydrideTNT derived hydroxylamines condensation | 4 Hydroxylamino 2 6 dinitrotoluene + 2 4 6 trinitrotoluene Meisenheimer dihydride complex -> N N bis 3 5 dinitrotolyl amine + H2O + Nitrite | cytosol | - | none (spontaneous) | -
DNTAep: N N bis 3 5 dinitrotolyl  amine extrusion pump | N N bis 3 5 dinitrotolyl amine [cytosol] + H+ [periplasm] -> N N bis 3 5 dinitrotolyl amine [extracellular space] + H+ [cytosol] | several | - | k141_104_108 and k141_90_6 | -
TNTR1x: TNT nitroreductase 4 Hydroxylamino 2 6 dinitrotoluene | H+ + 2 NADH + 2 4 6 Trinitrotoluene -> 4 Hydroxylamino 2 6 dinitrotoluene + H2O + 2 NAD+ | cytosol | - | k141_8_25 | -
TNTR2: TNT nitroreductase 2 Hydroxylamino 4 6 dinitrotoluene | H+ + 2 NADPH + 2 4 6 Trinitrotoluene -> 2 Hydroxylamino 4 6 dinitrotoluene + H2O + 2 NADP+ | cytosol | - | k141_8_25 | -
TNTHAC2: 2 4 6 dinitrotoluene meisenheimer dihydrideTNT derived hydroxylamines condensation | 2 Hydroxylamino 4 6 dinitrotoluene + 2 4 6 trinitrotoluene Meisenheimer dihydride complex -> N 2 methyl 3 5 dinitrophenyl 4 methyl 3 5 dinitroaniline + H2O + Nitrite | cytosol | - | none (spontaneous) | -
MDNTHAep: N  2 methyl 3 5 dinitrophenyl  4 methyl 3 5 dinitroaniline extrusion pump | N 2 methyl 3 5 dinitrophenyl 4 methyl 3 5 dinitroaniline [cytosol] + H+ [periplasm] -> N 2 methyl 3 5 dinitrophenyl 4 methyl 3 5 dinitroaniline [extracellular space] + H+ [cytosol] | several | - | k141_104_108 and k141_90_6 | -
TNTR2x: TNT nitroreductase 2 Hydroxylamino 4 6 dinitrotoluene | H+ + 2 NADH + 2 4 6 Trinitrotoluene -> 2 Hydroxylamino 4 6 dinitrotoluene + H2O + 2 NAD+ | cytosol | - | k141_8_25 | -
TNTR3: TNT nitroreductase Meisenheimer monohydride complex forming | H+ + NADPH + 2 2 4 6 Trinitrotoluene -> NADP+ + 2 2 4 6 Trinitrotoluene Meisenheimer monohydride complex | cytosol | - | - | -
TNTR4: TNT nitroreductase Meisenheimer dihydride complex forming | H+ + NADPH + 2 2 4 6 Trinitrotoluene Meisenheimer monohydride complex -> NADP+ + 2 2 4 6 trinitrotoluene Meisenheimer dihydride complex | cytosol | - | - | -
TNTep: 2 4 6 trinitrotoluene extrusion pump | H+ [periplasm] + 2 4 6 Trinitrotoluene [cytosol] -> H+ [cytosol] + 2 4 6 Trinitrotoluene [extracellular space] | several | - | k141_104_108 and k141_90_6 | -

Genes: k141_104_108, k141_90_6, k141_8_25